Model Exported from COBRA Toolbox (hongzhonglu/yeast_GEM_multi_omics_analysis): Arginine and proline metabolism
Organism: Saccharomyces cerevisiae S288C
28 reactions and 15 genes.

- H+ + S-adenosyl-L-methionine → CO2 + S-adenosylmethioninamine in the cytoplasm. adenosylmethionine decarboxylase, encoded by SPE2 [YOL052C].
- putrescine + S-adenosylmethioninamine → 5'-S-methyl-5'-thioadenosine + H+ + spermidine in the cytoplasm. spermidine synthase, encoded by SPE3 [YPR069C].
- H2O + spermidine + ubiquinone-6 → 4-aminobutanal + trimethylenediamine + ubiquinol-6 in the cytoplasm. deoxyhypusine synthase, cytosolic/mitochondrial, encoded by DYS1 [YHR068W].
- 4-aminobutanal + H2O + NADP(+) ⇌ gamma-aminobutyrate + 2 H+ + NADPH in the cytoplasm. 4-Aminobutyraldehyde:NAD+ oxidoreductase, encoded by HFD1 [YMR110C]. added after new annotation (PR #142)
- 4-aminobutanal + H2O + NAD → gamma-aminobutyrate + 2 H+ + NADH in the cytoplasm. 4-aminobutanal:NAD+ 1-oxidoreductase; 4-aminobutyraldehyde:NAD+ oxidoreductase, encoded by HFD1 [YMR110C]. added after new annotation (PR #142)
- S-adenosylmethioninamine + spermidine → 5'-S-methyl-5'-thioadenosine + H+ + spermine in the cytoplasm. spermine synthase, encoded by SPE4 [YLR146C].
- H2O + oxygen + spermine → 3-aminopropanal + hydrogen peroxide + spermidine in the cytoplasm. poylamine oxidase, encoded by FMS1 [YMR020W].
- acetyl-CoA + spermidine → CoA + H+ + N(1)-acetylspermidine in the cytoplasm. spermidine acetyltransferase, no gene assigned.
- H2O + N(1)-acetylspermidine + oxygen → 3-aminopropanal + hydrogen peroxide + N-acetylputrescine in the cytoplasm. polyamine oxidase, encoded by FMS1 [YMR020W].
- acetyl-CoA + spermine → CoA + H+ + N(1)-acetylspermine in the cytoplasm. diamine transaminase, encoded by PAA1 [YDR071C].
- H2O + N(1)-acetylspermine + oxygen → 3-aminopropanal + hydrogen peroxide + N(1)-acetylspermidine in the cytoplasm. poylamine oxidase, encoded by FMS1 [YMR020W].
- 4-aminobutanal + H2O + NAD → gamma-aminobutyrate + 2 H+ + NADH in the cytoplasm. Aminobutyraldehyde dehydrogenase, encoded by ALD4 [YOR374W].
- 1-pyrroline-3-hydroxy-5-carboxylic acid + 2 H2O + NAD ⇌ erythro-4-hydroxy-L-glutamic acid + H+ + NADH in the cytoplasm. L-1-pyrroline-3-hydroxy-5-carboxylate dehydrogenase, encoded by PUT2 [YHR037W].
- H2O + L-4-hydroxyglutamic semialdehyde + NAD ⇌ erythro-4-hydroxy-L-glutamic acid + 2 H+ + NADH in the cytoplasm. L-4-hydroxyglutamate semialdehyde dehydrogenase, encoded by PUT2 [YHR037W].
- 2-oxoglutarate + erythro-4-hydroxy-L-glutamic acid → 4-hydroxy-2-oxoglutarate + L-glutamate in the cytoplasm. L-erythro-4-hydroxyglutamate:2-oxoglutarate aminotransferase, encoded by AAT2 [YLR027C].
- ATP + L-glutamate → ADP + L-gamma-glutamyl phosphate in the cytoplasm. glutamate 5-kinase, encoded by PRO1 [YDR300C].
- H+ + L-gamma-glutamyl phosphate + NADPH → L-glutamic 5-semialdehyde + NADP(+) + phosphate in the cytoplasm. glutamate-5-semialdehyde dehydrogenase, encoded by PRO2 [YOR323C].
- L-glutamic 5-semialdehyde ⇌ 1-pyrroline-5-carboxylate + H+ + H2O in the cytoplasm. L-glutamate 5-semialdehyde dehydratase, no gene assigned.
- 1-pyrroline-5-carboxylate + 2 H+ + NADPH → L-proline + NADP(+) in the cytoplasm. pyrroline-5-carboxylate reductase, encoded by PRO3 [YER023W].
- 2-oxoglutarate + erythro-4-hydroxy-L-glutamic acid → 4-hydroxy-2-oxoglutarate + L-glutamate in the cytoplasm. L-erythro-4-hydroxyglutamate:2-oxoglutarate aminotransferase, encoded by AAT2 [YLR027C].
- H+ + ornithine → CO2 + putrescine in the cytoplasm. ornithine decarboxylase, encoded by SPE1 [YKL184W].
- 2-oxoglutarate + ornithine → L-glutamate + L-glutamic 5-semialdehyde in the cytoplasm. ornithine transaminase, encoded by CAR2 [YLR438W].
- 1-pyrroline-3-hydroxy-5-carboxylic acid + H+ + H2O → L-4-hydroxyglutamic semialdehyde in the cytoplasm. L-1-pyrroline-3-hydroxy-5-carboxylate spontaneous conversion to L-4-hydroxyglutamate semialdehyde, no gene assigned.
- H2O + NAD + N4-Acetylaminobutanal ⇌ 2 H+ + NADH + 4-Acetamidobutanoate in the cytoplasm. N4-Acetylaminobutanal:NAD+ oxidoreductase, encoded by HFD1 [YMR110C]. added after new annotation (PR #142)
- N-phosphocreatine → phosphate + creatinine in the cytoplasm. R07420, no gene assigned.
- ADP + H+ + N(omega)-phospho-L-arginine ⇌ ATP + L-arginine in the cytoplasm. ATP:L-arginine Nomega-phosphotransferase, no gene assigned.
- 1-pyrroline-3-hydroxy-5-carboxylic acid + 2 H+ + NADPH → NADP(+) + trans-4-hydroxy-L-proline in the cytoplasm. L-hydroxyproline reductase (NADP), encoded by PRO3 [YER023W].
- NAD + trans-4-hydroxy-L-proline ⇌ 1-pyrroline-3-hydroxy-5-carboxylic acid + 2 H+ + NADH in the cytoplasm. trans-4-hydroxy-L-proline dehydrogenase, encoded by PRO3 [YER023W]. New rxns from databases curation (PR #304)